Terpenoid backbone biosynthesis in Leptospira interrogans serovar Lai str. 56601
Subsystem of 189518.3 (emmamglass/PATHGENN), a genome-scale metabolic model of Leptospira interrogans serovar Lai str. 56601. It holds 11 reactions and 10 genes.
The model file names no subsystems; reactions are grouped by the subsystem or pathway that their identifiers have in BiGG, VMH, KEGG or MetaCyc, so a group may be only a fragment of its pathway.
Gene identifiers with a prefix, such as lil:LA_3292, appear to be sequence matches in KEGG and can belong to other species.

1. 1-Deoxy-D-xylulose-5-phosphate isomeroreductase, EC 1.1.1.267
   2-C-methyl-D-erythritol4-phosphate + NADP <-> NADPH + H+ + 1-deoxy-D-xylulose5-phosphate  (cytosol)
   Genes: lil:LA_3292

2. (E)-4-hydroxy-3-methylbut-2-en-1-yl-diphosphate:oxidized ferredoxin, EC 1.17.7.1
   2-C-methyl-D-erythritol2-4-cyclodiphosphate + 2 H+ + 2 Reducedferredoxin <-> 1-Hydroxy-2-methyl-2-butenyl 4-diphosphate + H2O + 2 Oxidizedferredoxin  (cytosol)
   Genes: lil:LA_3160 or azz:DEW08_08080

3. (E)-4-hydroxy-3-methylbut-2-en-1-yl diphosphate reductase, EC 1.17.1.2
   NADH + H+ + 1-Hydroxy-2-methyl-2-butenyl 4-diphosphate -> DMAPP + H2O + NAD  (cytosol)
   Genes: lil:LA_2420 or piv:NCTC13079_00754

4. (2E,6E)-farnesyl diphosphate synthetase, EC 2.5.1.1
   Isopentenyldiphosphate + DMAPP -> PPi + H+ + Geranyldiphosphate  (cytosol)
   Genes: lil:LA_0326

5. (2E,6E)-farnesyl diphosphate synthase, EC 2.5.1.10
   Geranyldiphosphate + Isopentenyldiphosphate -> PPi + H+ + Farnesyldiphosphate  (cytosol)
   Genes: lil:LA_0326

6. (2E,6E)-Farnesyl-Diphosphate:Isopentenyl-Diphosphate Farnesyltranstransferase (Adding 5 Isopentenyl Units), EC 2.5.1.90
   5 Isopentenyldiphosphate + Farnesyldiphosphate -> 5 PPi + 5 H+ + Farnesylfarnesylgeraniol  (cytosol)
   Genes: lil:LA_3216

7. Trans,Trans-Farnesyl-Diphosphate:Isopentenyl-Diphosphate Farnesyltranstransferase, EC 2.5.1.29
   Isopentenyldiphosphate + Farnesyldiphosphate -> Geranylgeranyl diphosphate + PPi + H+  (cytosol)
   Genes: lil:LA_0326

8. (E)-4-hydroxy-3-methylbut-2-en-1-yl diphosphate reductase, EC 1.17.1.2
   NADPH + H+ + 1-Hydroxy-2-methyl-2-butenyl 4-diphosphate -> Isopentenyldiphosphate + H2O + NADP  (cytosol)
   Genes: lil:LA_2420 or piv:NCTC13079_00754

9. Di-Trans,Poly-Cis-Decaprenyl-Diphosphate:Isopentenyl-Diphosphate, EC 2.5.1.31
   trans,trans,cis-Geranylgeranyl diphosphate + 7 Isopentenyldiphosphate -> 7 PPi + 7 H+ + Bactoprenyl diphosphate  (cytosol)
   Genes: lil:LA_3294

10. 2-C-methyl-D-erythritol 2,4-cyclodiphosphate synthase, EC 4.6.1.12
   CMP + 2-C-methyl-D-erythritol2-4-cyclodiphosphate -> 2-phospho-4--cytidine5-diphospho-2-C-methyl-D-erythritol  (cytosol)
   Genes: lil:LA_3591

11. Cdp-Me Kinase, EC 2.7.1.148
   4--cytidine5-diphospho-2-C-methyl-D-erythritol + ATP <-> ADP + H+ + 2-phospho-4--cytidine5-diphospho-2-C-methyl-D-erythritol  (cytosol)
   Genes: lil:LA_3824